One subsystem of Listeria_monocytogenes_SLCC_2378 (opencobra/cobratoolbox), a genome-scale metabolic model of Listeria monocytogenes: 5 reactions and 5 genes.

reaction | equation | compartment | EC | gene rule | PMID
Hydroxymethylglutaryl CoA synthase | H+ + CoA + Hydroxymethylglutaryl-CoA <-> H2O + Acetyl-CoA + Acetoacetyl-CoA | cytosol | 2.3.3.10 | 879088.6.peg.1436 | -
mevalonate kinase (atp) cytosol | ATP + (R)-mevalonate -> H+ + ADP + (R)-5-phosphonatomevalonate(3-) | cytosol | - | 879088.6.peg.11 | -
phosphomevalonate kinase, cytosol | ATP + (R)-5-phosphonatomevalonate(3-) -> ADP + (R)-5-Diphosphomevalonate | cytosol | - | 879088.6.peg.13 | -
diphosphomevalonate decarboxylase, cytosol | ATP + (R)-5-Diphosphomevalonate -> CO2 + phosphate + ADP + Isopentenyl diphosphate | cytosol | - | 879088.6.peg.12 | -
isopentenyl-diphosphate D-isomerase | Isopentenyl diphosphate <-> Dimethylallyl diphosphate | cytosol | 5.3.3.2 | 879088.6.peg.1404 | -

Subsystem: Squalene and cholesterol synthesis